One subsystem of AGORA2 Escherichia coli KTE47, a genome-scale metabolic model of Escherichia coli KTE47, version 2.01: 1137 reactions (part 3 of 5).

448. Glucuronate transport in via proton symport Dextrorphan O-Glucuronide, periplasmatic
   Dextrorphan O-Glucuronide [periplasm] + proton [periplasm] -> Dextrorphan O-Glucuronide [cytosol] + proton [cytosol]

449. beta-glucuronidase reaction product export Dextrorphan, periplasmatic
   Dextrorphan [cytosol] -> Dextrorphan [periplasm]

450. Dextrorphan diffusion extracellular to periplasm
   Dextrorphan [extracellular space] <-> Dextrorphan [periplasm]

451. Efavirenz Glucuronide diffusion extracellular to periplasm
   Efavirenz Glucuronide [extracellular space] <-> Efavirenz Glucuronide [periplasm]

452. Glucuronate transport in via proton symport Efavirenz Glucuronide, periplasmatic
   Efavirenz Glucuronide [periplasm] + proton [periplasm] -> Efavirenz Glucuronide [cytosol] + proton [cytosol]

453. beta-glucuronidase reaction product export Efavirenz, periplasmatic
   Efavirenz [cytosol] -> Efavirenz [periplasm]

454. Efavirenz diffusion extracellular to periplasm
   Efavirenz [extracellular space] <-> Efavirenz [periplasm]

455. Eltrombopag Glucuronide (M2) diffusion extracellular to periplasm
   Eltrombopag Glucuronide (M2) [extracellular space] <-> Eltrombopag Glucuronide (M2) [periplasm]

456. Glucuronate transport in via proton symport Eltrombopag Glucuronide (M2), periplasmatic
   Eltrombopag Glucuronide (M2) [periplasm] + proton [periplasm] -> Eltrombopag Glucuronide (M2) [cytosol] + proton [cytosol]

457. Eltrombopag M3 (Glucuronide Conjugate) diffusion extracellular to periplasm
   Eltrombopag M3 (Glucuronide Conjugate) [extracellular space] <-> Eltrombopag M3 (Glucuronide Conjugate) [periplasm]

458. Glucuronate transport in via proton symport Eltrombopag M3 (Glucuronide Conjugate), periplasmatic
   Eltrombopag M3 (Glucuronide Conjugate) [periplasm] + proton [periplasm] -> Eltrombopag M3 (Glucuronide Conjugate) [cytosol] + proton [cytosol]

459. Eltrombopag M4 (Glucuronide Conjugate) diffusion extracellular to periplasm
   Eltrombopag M4 (Glucuronide Conjugate) [extracellular space] <-> Eltrombopag M4 (Glucuronide Conjugate) [periplasm]

460. Glucuronate transport in via proton symport Eltrombopag M4 (Glucuronide Conjugate), periplasmatic
   Eltrombopag M4 (Glucuronide Conjugate) [periplasm] + proton [periplasm] -> Eltrombopag M4 (Glucuronide Conjugate) [cytosol] + proton [cytosol]

461. beta-glucuronidase reaction product export Eltrombopag, periplasmatic
   Eltrombopag [cytosol] -> Eltrombopag [periplasm]

462. Eltrombopag diffusion extracellular to periplasm
   Eltrombopag [extracellular space] <-> Eltrombopag [periplasm]

463. 17beta-estradiol 3-glucosiduronic acid diffusion extracellular to periplasm
   17beta-estradiol 3-glucosiduronic acid [extracellular space] <-> 17beta-estradiol 3-glucosiduronic acid [periplasm]

464. Glucuronate transport in via proton symport estradiol-17-glucuronide, periplasmatic
   17beta-estradiol 3-glucosiduronic acid [periplasm] + proton [periplasm] -> 17beta-estradiol 3-glucosiduronic acid [cytosol] + proton [cytosol]

465. beta-glucuronidase reaction product export estradiol, periplasmatic
   Estradiol c [cytosol] -> Estradiol c [periplasm]

466. estradiol diffusion extracellular to periplasm
   Estradiol c [extracellular space] <-> Estradiol c [periplasm]

467. 16-Glucuronide-estriol diffusion extracellular to periplasm
   16-Glucuronide-estriol [extracellular space] <-> 16-Glucuronide-estriol [periplasm]

468. Glucuronate transport in via proton symport estriol-16-glucuronide, periplasmatic
   16-Glucuronide-estriol [periplasm] + proton [periplasm] -> 16-Glucuronide-estriol [cytosol] + proton [cytosol]

469. beta-glucuronidase reaction product export estriol, periplasmatic
   Estriol c [cytosol] -> Estriol c [periplasm]

470. estriol diffusion extracellular to periplasm
   Estriol c [extracellular space] <-> Estriol c [periplasm]

471. estrone 3-glucosiduronic acid diffusion extracellular to periplasm
   estrone 3-glucosiduronic acid [extracellular space] <-> estrone 3-glucosiduronic acid [periplasm]

472. Glucuronate transport in via proton symport Estrone-3-glucuronide, periplasmatic
   estrone 3-glucosiduronic acid [periplasm] + proton [periplasm] -> estrone 3-glucosiduronic acid [cytosol] + proton [cytosol]

473. estrone diffusion extracellular to periplasm
   Estrone cytosol [extracellular space] <-> Estrone cytosol [periplasm]

474. beta-glucuronidase reaction product export estrone, periplasmatic
   Estrone cytosol [cytosol] -> Estrone cytosol [periplasm]

475. etha[c] diffusion extracellular to periplasm
   Ethanolamine [extracellular space] <-> Ethanolamine [periplasm]

476. Ethanolamine transport in via proton symport, periplasmatic
   Ethanolamine [periplasm] + proton [periplasm] -> Ethanolamine [cytosol] + proton [cytosol]

477. ethanesulfonate diffusion extracellular to periplasm
   ethanesulfonate [extracellular space] <-> ethanesulfonate [periplasm]

478. ethanesulfonate transport via ABC system, periplasmatic
   ATP [cytosol] + ethanesulfonate [periplasm] + Water [cytosol] -> ADP [cytosol] + ethanesulfonate [cytosol] + proton [cytosol] + hydrogenphosphate [cytosol]

479. ethanol diffusion extracellular to periplasm
   Ethanol [extracellular space] <-> Ethanol [periplasm]

480. ethanol reversible transport via proton symport, periplasmatic
   Ethanol [periplasm] + proton [periplasm] <-> Ethanol [cytosol] + proton [cytosol]

481. Ezetimibe Glucuronide diffusion extracellular to periplasm
   Ezetimibe Glucuronide [extracellular space] <-> Ezetimibe Glucuronide [periplasm]

482. Glucuronate transport in via proton symport Ezetimibe Glucuronide, periplasmatic
   Ezetimibe Glucuronide [periplasm] + proton [periplasm] -> Ezetimibe Glucuronide [cytosol] + proton [cytosol]

483. beta-glucuronidase reaction product export Ezetimibe, periplasmatic
   Ezetimibe [cytosol] -> Ezetimibe [periplasm]

484. Ezetimibe diffusion extracellular to periplasm
   Ezetimibe [extracellular space] <-> Ezetimibe [periplasm]

485. formaldehyde diffusion extracellular to periplasm
   formaldehyde [extracellular space] <-> formaldehyde [periplasm]

486. Free Diffusion, periplasmatic
   formaldehyde [periplasm] <-> formaldehyde [cytosol]

487. 5-Fluorocytosine diffusion extracellular to periplasm
   5-Fluorocytosine [extracellular space] <-> 5-Fluorocytosine [periplasm]

488. 5-fluorocytosine transport via Faciliated Diffusion, periplasmatic
   5-Fluorocytosine [periplasm] <-> 5-Fluorocytosine [cytosol]

489. Fe2+ diffusion extracellular to periplasm
   Fe2+ [extracellular space] <-> Fe2+ [periplasm]

490. iron (II) transport via ABC system, periplasmatic
   ATP [cytosol] + Fe2+ [periplasm] + Water [cytosol] -> ADP [cytosol] + Fe2+ [cytosol] + proton [cytosol] + hydrogenphosphate [cytosol]

491. Fe3+ diffusion extracellular to periplasm
   Fe3+ [extracellular space] <-> Fe3+ [periplasm]

492. iron (III) transport via ABC system, periplasmatic, EC 3.6.3.30
   ATP [cytosol] + Fe3+ [periplasm] + Water [cytosol] -> ADP [cytosol] + Fe3+ [cytosol] + proton [cytosol] + hydrogenphosphate [cytosol]

493. iron III transport, periplasmatic
   Fe3+ [periplasm] -> Fe3+ [cytosol]

494. Ferrichrome diffusion extracellular to periplasm
   Ferrichrome [extracellular space] <-> Ferrichrome [periplasm]

495. Ferrichrome transport via ABC module, periplasmatic, EC 3.6.3.34
   ATP [cytosol] + Ferrichrome [periplasm] + Water [cytosol] -> ADP [cytosol] + Ferrichrome [cytosol] + proton [cytosol] + hydrogenphosphate [cytosol]

496. Folate secretion, periplasmatic
   Folate [cytosol] -> Folate [periplasm]

497. Folate diffusion extracellular to periplasm
   Folate [extracellular space] <-> Folate [periplasm]

498. Formate diffusion extracellular to periplasm
   Formate [extracellular space] <-> Formate [periplasm]

499. formate transport via diffusion, periplasmatic
   Formate [periplasm] <-> Formate [cytosol]

500. D-Fructuronate diffusion extracellular to periplasm
   D-Fructuronate [extracellular space] <-> D-Fructuronate [periplasm]

501. D-fructuronate transport via proton symport, reversible, periplasmatic
   D-Fructuronate [periplasm] + proton [periplasm] <-> D-Fructuronate [cytosol] + proton [cytosol]

502. D-Fructose diffusion extracellular to periplasm
   D-Fructose [extracellular space] <-> D-Fructose [periplasm]

503. D-fructose transport via PEP:Pyr PTS, periplasmatic
   D-Fructose [periplasm] + Phosphoenolpyruvate [cytosol] -> D-Fructose 1-phosphate [cytosol] + Pyruvate [cytosol]

504. L-Fucose 1-phosphate diffusion extracellular to periplasm
   L-Fucose 1-phosphate [extracellular space] <-> L-Fucose 1-phosphate [periplasm]

505. Fucose 1-phosphate transport via phosphate antiport, periplasmatic
   L-Fucose 1-phosphate [periplasm] + 2 hydrogenphosphate [cytosol] <-> L-Fucose 1-phosphate [cytosol] + 2 hydrogenphosphate [periplasm]

506. Fumarate diffusion extracellular to periplasm
   Fumarate [extracellular space] <-> Fumarate [periplasm]

507. Fumarate transport via proton symport (2 H), periplasmatic
   Fumarate [periplasm] + 2 proton [periplasm] -> Fumarate [cytosol] + 2 proton [cytosol]

508. Fumarate transport via diffusion, periplasmatic
   Fumarate [cytosol] <-> Fumarate [periplasm]

509. fumarate irreversible transport via symport, periplasmatic
   Fumarate [periplasm] + proton [periplasm] -> Fumarate [cytosol] + proton [cytosol]

510. fluvstatin-glucuronide diffusion extracellular to periplasm
   fluvstatin-glucuronide [extracellular space] <-> fluvstatin-glucuronide [periplasm]

511. Glucuronate transport in via proton symport fluvstatin-glucuronide, periplasmatic
   fluvstatin-glucuronide [periplasm] + proton [periplasm] -> fluvstatin-glucuronide [cytosol] + proton [cytosol]

512. des-isopropyl-dihydro-fluvastatin-tetranor-glucuronide diffusion extracellular to periplasm
   des-isopropyl-dihydro-fluvastatin-tetranor-glucuronide [extracellular space] <-> des-isopropyl-dihydro-fluvastatin-tetranor-glucuronide [periplasm]

513. Glucuronate transport in via proton symport des-isopropyl-dihydro-fluvastatin-tetranor-glucuronide, periplasmatic
   des-isopropyl-dihydro-fluvastatin-tetranor-glucuronide [periplasm] + proton [periplasm] -> des-isopropyl-dihydro-fluvastatin-tetranor-glucuronide [cytosol] + proton [cytosol]

514. beta-glucuronidase reaction product export des-isopropyl-dihydro-fluvastatin-tetranor, periplasmatic
   des-isopropyl-dihydro-fluvastatin-tetranor [cytosol] -> des-isopropyl-dihydro-fluvastatin-tetranor [periplasm]

515. des-isopropyl-dihydro-fluvastatin-tetranor diffusion extracellular to periplasm
   des-isopropyl-dihydro-fluvastatin-tetranor [extracellular space] <-> des-isopropyl-dihydro-fluvastatin-tetranor [periplasm]

516. beta-glucuronidase reaction product export fluvastatin, periplasmatic
   fluvastatin [cytosol] -> fluvastatin [periplasm]

517. fluvastatin diffusion extracellular to periplasm
   fluvastatin [extracellular space] <-> fluvastatin [periplasm]

518. D-Glucose 6-phosphate diffusion extracellular to periplasm
   D-Glucose 6-phosphate [extracellular space] <-> D-Glucose 6-phosphate [periplasm]

519. Glucose-6-phosphate transport via phosphate antiport, periplasmatic
   D-Glucose 6-phosphate [periplasm] + 2 hydrogenphosphate [cytosol] -> D-Glucose 6-phosphate [cytosol] + 2 hydrogenphosphate [periplasm]

520. D-Galactonate diffusion extracellular to periplasm
   D-Galactonate [extracellular space] <-> D-Galactonate [periplasm]

521. D-galactonate transport via proton symport, reversible, periplasmatic
   D-Galactonate [periplasm] + proton [periplasm] <-> D-Galactonate [cytosol] + proton [cytosol]

522. D-Galactarate diffusion extracellular to periplasm
   D-Galactarate [extracellular space] <-> D-Galactarate [periplasm]

523. galactarate transport in via proton symport, periplasmatic
   D-Galactarate [periplasm] + proton [periplasm] <-> D-Galactarate [cytosol] + proton [cytosol]

524. galactitol diffusion extracellular to periplasm
   galactitol [extracellular space] <-> galactitol [periplasm]

525. Galactitol transport via PEP:Pyr PTS, periplasmatic
   galactitol [periplasm] + Phosphoenolpyruvate [cytosol] -> Galactitol 1-phosphate [cytosol] + Pyruvate [cytosol]

526. galacturonate transport in via proton symport, periplasmatic
   D-Galacturonate [cytosol] + proton [cytosol] <-> D-Galacturonate [periplasm] + proton [periplasm]

527. D-Galacturonate diffusion extracellular to periplasm
   D-Galacturonate [extracellular space] <-> D-Galacturonate [periplasm]

528. D-Galactose diffusion extracellular to periplasm
   D-Galactose [extracellular space] <-> D-Galactose [periplasm]

529. D-galactose transport via ABC system, periplasmatic, EC 3.6.3.17
   ATP [cytosol] + D-Galactose [periplasm] + Water [cytosol] -> ADP [cytosol] + D-Galactose [cytosol] + proton [cytosol] + hydrogenphosphate [cytosol]

530. Galactose Transport (Uniport), periplasmatic
   D-Galactose [periplasm] <-> D-Galactose [cytosol]

531. D-Galactose Transport via Proton Symport, periplasmatic
   D-Galactose [periplasm] + 2 proton [periplasm] -> D-Galactose [cytosol] + 2 proton [cytosol]

532. D-Glucosamine diffusion extracellular to periplasm
   D-Glucosamine [extracellular space] <-> D-Glucosamine [periplasm]

533. D-glucosamine transport via PEP:Pyr PTS, periplasmatic
   D-Glucosamine [periplasm] + Phosphoenolpyruvate [cytosol] -> D-Glucosamine 6-phosphate [cytosol] + Pyruvate [cytosol]

534. gamma-butyrobetaine transport, periplasmatic
   gamma-butyrobetaine [cytosol] -> gamma-butyrobetaine [periplasm]

535. Glycocholate diffusion extracellular to periplasm
   glycocholate [extracellular space] <-> glycocholate [periplasm]

536. glucuronide-conjugate of 3-methoxy-acetaminophen diffusion extracellular to periplasm
   glucuronide-conjugate of 3-methoxy-acetaminophen [extracellular space] <-> glucuronide-conjugate of 3-methoxy-acetaminophen [periplasm]

537. Glucuronate transport in via proton symport glucuronide-conjugate of 3-methoxy-acetaminophen, periplasmatic
   glucuronide-conjugate of 3-methoxy-acetaminophen [periplasm] + proton [periplasm] -> glucuronide-conjugate of 3-methoxy-acetaminophen [cytosol] + proton [cytosol]

538. D-gluconate diffusion extracellular to periplasm
   D-gluconate [extracellular space] <-> D-gluconate [periplasm]

539. D-gluconate transport via proton symport, reversible, periplasmatic
   D-gluconate [periplasm] + proton [periplasm] <-> D-gluconate [cytosol] + proton [cytosol]

540. D-glucarate(2-) diffusion extracellular to periplasm
   D-glucarate(2-) [extracellular space] <-> D-glucarate(2-) [periplasm]

541. glucarate transport in via proton symport, periplasmatic
   D-glucarate(2-) [periplasm] + proton [periplasm] <-> D-glucarate(2-) [cytosol] + proton [cytosol]

542. D-glucuronate diffusion extracellular to periplasm
   D-glucuronate [extracellular space] <-> D-glucuronate [periplasm]

543. glucuronate transport in via proton symport, periplasmatic
   D-glucuronate [periplasm] + proton [periplasm] <-> D-glucuronate [cytosol] + proton [cytosol]

544. D-glucose diffusion extracellular to periplasm
   D-glucose [extracellular space] <-> D-glucose [periplasm]

545. D-glucose transport via ABC system, periplasmatic, EC 3.6.3.17
   ATP [cytosol] + D-glucose [periplasm] + Water [cytosol] -> ADP [cytosol] + D-glucose [cytosol] + proton [cytosol] + hydrogenphosphate [cytosol]

546. D-glucose transport via PEP:Pyr PTS, periplasmatic
   D-glucose [periplasm] + Phosphoenolpyruvate [cytosol] -> D-Glucose 6-phosphate [cytosol] + Pyruvate [cytosol]

547. L-glutamine diffusion extracellular to periplasm
   L-glutamine [extracellular space] <-> L-glutamine [periplasm]

548. L-glutamine transport via ABC system, periplasmatic, EC 3.6.3.21
   ATP [cytosol] + L-glutamine [periplasm] + Water [cytosol] -> ADP [cytosol] + L-glutamine [cytosol] + proton [cytosol] + hydrogenphosphate [cytosol]

549. L-glutamine reversible transport via proton symport, periplasmatic
   L-glutamine [periplasm] + proton [periplasm] <-> L-glutamine [cytosol] + proton [cytosol]

550. Galantamine Glucuronide diffusion extracellular to periplasm
   Galantamine Glucuronide [extracellular space] <-> Galantamine Glucuronide [periplasm]

551. Glucuronate transport in via proton symport Galantamine Glucuronide, periplasmatic
   Galantamine Glucuronide [periplasm] + proton [periplasm] -> Galantamine Glucuronide [cytosol] + proton [cytosol]

552. beta-glucuronidase reaction product export Galantamine, periplasmatic
   Galantamine [cytosol] -> Galantamine [periplasm]

553. Galantamine diffusion extracellular to periplasm
   Galantamine [extracellular space] <-> Galantamine [periplasm]

554. L-glutamate diffusion extracellular to periplasm
   L-glutamate [extracellular space] <-> L-glutamate [periplasm]

555. L-glutamate transport via ABC system, periplasmatic, EC 3.6.3.21
   ATP [cytosol] + L-glutamate [periplasm] + Water [cytosol] -> ADP [cytosol] + L-glutamate [cytosol] + proton [cytosol] + hydrogenphosphate [cytosol]

556. L-glutamate transport in via proton symport, periplasmatic
   L-glutamate [periplasm] + proton [periplasm] -> L-glutamate [cytosol] + proton [cytosol]

557. Major Facilitator (Mfs) Tcdb:2.A.18.6.3, periplasmatic
   L-glutamate [periplasm] + Sodium [periplasm] -> L-glutamate [cytosol] + Sodium [cytosol]

558. Glycyl-L-asparagine diffusion extracellular to periplasm
   Glycyl-L-asparagine [extracellular space] <-> Glycyl-L-asparagine [periplasm]

559. Glycyl-L-asparagine transport via ABC system, periplasmatic
   ATP [cytosol] + Glycyl-L-asparagine [periplasm] + Water [cytosol] -> ADP [cytosol] + Glycyl-L-asparagine [cytosol] + proton [cytosol] + hydrogenphosphate [cytosol]

560. Glycyl-L-aspartate diffusion extracellular to periplasm
   Glycyl-L-aspartate [extracellular space] <-> Glycyl-L-aspartate [periplasm]

561. Glycyl-L-aspartate transport via ABC system, periplasmatic
   ATP [cytosol] + Glycyl-L-aspartate [periplasm] + Water [cytosol] -> ADP [cytosol] + Glycyl-L-aspartate [cytosol] + proton [cytosol] + hydrogenphosphate [cytosol]

562. glycine betaine diffusion extracellular to periplasm
   glycine betaine [extracellular space] <-> glycine betaine [periplasm]

563. Glycine betaine transport via ABC system, periplasmatic
   ATP [cytosol] + glycine betaine [periplasm] + Water [cytosol] -> ADP [cytosol] + glycine betaine [cytosol] + proton [cytosol] + hydrogenphosphate [cytosol]

564. Glycine betaine transport via proton symport, reversible, periplasmatic
   glycine betaine [periplasm] + proton [periplasm] <-> glycine betaine [cytosol] + proton [cytosol]

565. Glycerol 3-phosphate diffusion extracellular to periplasm
   Glycerol 3-phosphate [extracellular space] <-> Glycerol 3-phosphate [periplasm]

566. sn-Glycerol 3-phosphate transport via ABC system, periplasmatic, EC 3.6.3.20
   ATP [cytosol] + Glycerol 3-phosphate [periplasm] + Water [cytosol] -> ADP [cytosol] + Glycerol 3-phosphate [cytosol] + proton [cytosol] + hydrogenphosphate [cytosol]

567. glycerol-3-phosphate transport in via proton symport irreversible, periplasmatic
   Glycerol 3-phosphate [periplasm] + proton [periplasm] -> Glycerol 3-phosphate [cytosol] + proton [cytosol]

568. glycolate diffusion extracellular to periplasm
   glycolate [extracellular space] <-> glycolate [periplasm]

569. glycolate transport via proton symport, reversible, periplasmatic
   glycolate [periplasm] + proton [periplasm] <-> glycolate [cytosol] + proton [cytosol]

570. Gly-Cys diffusion extracellular to periplasm
   Gly-Cys [extracellular space] <-> Gly-Cys [periplasm]

571. Gly-Cys ABC transporter, periplasmatic
   ATP [cytosol] + Gly-Cys [periplasm] + Water [cytosol] -> ADP [cytosol] + Gly-Cys [cytosol] + proton [cytosol] + hydrogenphosphate [cytosol]

572. Glycerol diffusion extracellular to periplasm
   Glycerol [extracellular space] <-> Glycerol [periplasm]

573. Glycerol Transport via Channel, periplasmatic
   Glycerol [cytosol] <-> Glycerol [periplasm]

574. Glycyl-L-glutamine diffusion extracellular to periplasm
   Glycyl-L-glutamine [extracellular space] <-> Glycyl-L-glutamine [periplasm]

575. Glycyl-L-glutamine transport via ABC system, periplasmatic
   ATP [cytosol] + Glycyl-L-glutamine [periplasm] + Water [cytosol] -> ADP [cytosol] + Glycyl-L-glutamine [cytosol] + proton [cytosol] + hydrogenphosphate [cytosol]

576. Glycyl-L-glutamate diffusion extracellular to periplasm
   Glycyl-L-glutamate [extracellular space] <-> Glycyl-L-glutamate [periplasm]

577. Glycyl-L-glutamate transport via ABC system, periplasmatic
   ATP [cytosol] + Glycyl-L-glutamate [periplasm] + Water [cytosol] -> ADP [cytosol] + Glycyl-L-glutamate [cytosol] + proton [cytosol] + hydrogenphosphate [cytosol]

578. Glycylleucine diffusion extracellular to periplasm
   Glycylleucine [extracellular space] <-> Glycylleucine [periplasm]

579. Transport of Glycylleucine by the Apical Pept1 Amino Acid Transporters, periplasmatic
   Glycylleucine [periplasm] + proton [periplasm] -> Glycylleucine [cytosol] + proton [cytosol]

580. Glycyl-L-methionine diffusion extracellular to periplasm
   Glycyl-L-methionine [extracellular space] <-> Glycyl-L-methionine [periplasm]

581. Glycyl-L-methionine transport via ABC system, periplasmatic
   ATP [cytosol] + Glycyl-L-methionine [periplasm] + Water [cytosol] -> ADP [cytosol] + Glycyl-L-methionine [cytosol] + proton [cytosol] + hydrogenphosphate [cytosol]

582. Glycylphenylalanine diffusion extracellular to periplasm
   Glycylphenylalanine [extracellular space] <-> Glycylphenylalanine [periplasm]

583. Glycyl-L-phenylalanine transport via ABC system, periplasmatic
   ATP [cytosol] + Glycylphenylalanine [periplasm] + Water [cytosol] -> ADP [cytosol] + Glycylphenylalanine [cytosol] + proton [cytosol] + hydrogenphosphate [cytosol]

584. Glycylproline diffusion extracellular to periplasm
   Glycylproline [extracellular space] <-> Glycylproline [periplasm]

585. Glycyl-L-proline transport via ABC system, periplasmatic
   ATP [cytosol] + Glycylproline [periplasm] + Water [cytosol] -> ADP [cytosol] + Glycylproline [cytosol] + proton [cytosol] + hydrogenphosphate [cytosol]

586. Glycyl-L-tyrosine diffusion extracellular to periplasm
   Glycyl-L-tyrosine [extracellular space] <-> Glycyl-L-tyrosine [periplasm]

587. Glycyl-L-tyrosine transport via ABC system, periplasmatic
   ATP [cytosol] + Glycyl-L-tyrosine [periplasm] + Water [cytosol] -> ADP [cytosol] + Glycyl-L-tyrosine [cytosol] + proton [cytosol] + hydrogenphosphate [cytosol]

588. Glycine diffusion extracellular to periplasm
   Glycine [extracellular space] <-> Glycine [periplasm]

589. Glycine Reversible Transport via Proton Symport, periplasmatic
   Glycine [periplasm] + proton [periplasm] <-> Glycine [cytosol] + proton [cytosol]

590. Gemfibrozil 1-O-Beta-Glucuronide diffusion extracellular to periplasm
   Gemfibrozil 1-O-Beta-Glucuronide [extracellular space] <-> Gemfibrozil 1-O-Beta-Glucuronide [periplasm]

591. Glucuronate transport in via proton symport Gemfibrozil 1-O-Beta-Glucuronide, periplasmatic
   Gemfibrozil 1-O-Beta-Glucuronide [periplasm] + proton [periplasm] -> Gemfibrozil 1-O-Beta-Glucuronide [cytosol] + proton [cytosol]

592. M3 Glucuronide diffusion extracellular to periplasm
   M3 Glucuronide [extracellular space] <-> M3 Glucuronide [periplasm]

593. Glucuronate transport in via proton symport M3 Glucuronide, periplasmatic
   M3 Glucuronide [periplasm] + proton [periplasm] -> M3 Glucuronide [cytosol] + proton [cytosol]

594. beta-glucuronidase reaction product export Gemfibrozil M3 (Benzoic Acid Metabolite), periplasmatic
   Gemfibrozil M3 (Benzoic Acid Metabolite) [cytosol] -> Gemfibrozil M3 (Benzoic Acid Metabolite) [periplasm]

595. Gemfibrozil M3 (Benzoic Acid Metabolite) diffusion extracellular to periplasm
   Gemfibrozil M3 (Benzoic Acid Metabolite) [extracellular space] <-> Gemfibrozil M3 (Benzoic Acid Metabolite) [periplasm]

596. M2 Glucuronide diffusion extracellular to periplasm
   M2 Glucuronide [extracellular space] <-> M2 Glucuronide [periplasm]

597. Glucuronate transport in via proton symport M2 Glucuronide, periplasmatic
   M2 Glucuronide [periplasm] + proton [periplasm] -> M2 Glucuronide [cytosol] + proton [cytosol]

598. beta-glucuronidase reaction product export Gemfibrozil M2 (Benzyl Alcohol Metabolite), periplasmatic
   Gemfibrozil M2 (Benzyl Alcohol Metabolite) [cytosol] -> Gemfibrozil M2 (Benzyl Alcohol Metabolite) [periplasm]

599. Gemfibrozil M2 (Benzyl Alcohol Metabolite) diffusion extracellular to periplasm
   Gemfibrozil M2 (Benzyl Alcohol Metabolite) [extracellular space] <-> Gemfibrozil M2 (Benzyl Alcohol Metabolite) [periplasm]

600. M1 Glucuronide diffusion extracellular to periplasm
   M1 Glucuronide [extracellular space] <-> M1 Glucuronide [periplasm]

601. Glucuronate transport in via proton symport M1 Glucuronide, periplasmatic
   M1 Glucuronide [periplasm] + proton [periplasm] -> M1 Glucuronide [cytosol] + proton [cytosol]

602. beta-glucuronidase reaction product export Gemfibrozil M1 (4-Ring Hydroxylated Metabolite), periplasmatic
   Gemfibrozil M1 (4-Ring Hydroxylated Metabolite) [cytosol] -> Gemfibrozil M1 (4-Ring Hydroxylated Metabolite) [periplasm]

603. Gemfibrozil M1 (4-Ring Hydroxylated Metabolite) diffusion extracellular to periplasm
   Gemfibrozil M1 (4-Ring Hydroxylated Metabolite) [extracellular space] <-> Gemfibrozil M1 (4-Ring Hydroxylated Metabolite) [periplasm]

604. beta-glucuronidase reaction product export Gemfibrozil, periplasmatic
   Gemfibrozil [cytosol] -> Gemfibrozil [periplasm]

605. Gemfibrozil diffusion extracellular to periplasm
   Gemfibrozil [extracellular space] <-> Gemfibrozil [periplasm]

606. Guanosine diffusion extracellular to periplasm
   Guanosine [extracellular space] <-> Guanosine [periplasm]

607. Guanosine Transport in via Proton Symport Reversible, periplasmatic
   Guanosine [periplasm] + proton [periplasm] <-> Guanosine [cytosol] + proton [cytosol]

608. glucuronide-thiomethyl-acetaminophen conjugate diffusion extracellular to periplasm
   glucuronide-thiomethyl-acetaminophen conjugate [extracellular space] <-> glucuronide-thiomethyl-acetaminophen conjugate [periplasm]

609. Glucuronate transport in via proton symport glucuronide-thiomethyl-acetaminophen conjugate, periplasmatic
   glucuronide-thiomethyl-acetaminophen conjugate [periplasm] + proton [periplasm] -> glucuronide-thiomethyl-acetaminophen conjugate [cytosol] + proton [cytosol]

610. Water diffusion extracellular to periplasm
   Water [extracellular space] <-> Water [periplasm]

611. H2O Transport via Diffusion, periplasmatic
   Water [periplasm] <-> Water [cytosol]

612. hydrogen transport, periplasmatic
   Hydrogen [cytosol] <-> Hydrogen [periplasm]

613. Hydrogen diffusion extracellular to periplasm
   Hydrogen [extracellular space] <-> Hydrogen [periplasm]

614. Hexadecanoate (n-C16:0) diffusion extracellular to periplasm
   Hexadecanoate (n-C16:0) [extracellular space] <-> Hexadecanoate (n-C16:0) [periplasm]

615. Hexadecanoate transport via proton symport, periplasmatic
   proton [periplasm] + Hexadecanoate (n-C16:0) [periplasm] -> proton [cytosol] + Hexadecanoate (n-C16:0) [cytosol]

616. hexanesulfonate diffusion extracellular to periplasm
   hexanesulfonate [extracellular space] <-> hexanesulfonate [periplasm]

617. hexanesulfonate transport via ABC system, periplasmatic
   ATP [cytosol] + Water [cytosol] + hexanesulfonate [periplasm] -> ADP [cytosol] + proton [cytosol] + hexanesulfonate [cytosol] + hydrogenphosphate [cytosol]

618. Mercury (Hg+2) ABC transporter, periplasmatic
   ATP [cytosol] + Water [cytosol] + Hg2+ [cytosol] -> ADP [cytosol] + proton [cytosol] + Hg2+ [periplasm] + hydrogenphosphate [cytosol]

619. Hg2+ diffusion extracellular to periplasm
   Hg2+ [extracellular space] <-> Hg2+ [periplasm]

620. L-histidine diffusion extracellular to periplasm
   L-histidine [extracellular space] <-> L-histidine [periplasm]

621. Transport of L-Histidine by Y+ Transporter, periplasmatic
   L-histidine [cytosol] <-> L-histidine [periplasm]

622. L-histidine transport via ABC system, periplasmatic, EC 3.6.3.21
   ATP [cytosol] + Water [cytosol] + L-histidine [periplasm] -> ADP [cytosol] + proton [cytosol] + L-histidine [cytosol] + hydrogenphosphate [cytosol]

623. L histidine transport in via proton symport, periplasmatic
   proton [periplasm] + L-histidine [periplasm] -> proton [cytosol] + L-histidine [cytosol]

624. Hesperetin 3,7-Diglucuronide diffusion extracellular to periplasm
   Hesperetin 3,7-Diglucuronide [extracellular space] <-> Hesperetin 3,7-Diglucuronide [periplasm]

625. Glucuronate transport in via proton symport Hesperetin 3 7-Diglucuronide, periplasmatic
   proton [periplasm] + Hesperetin 3,7-Diglucuronide [periplasm] -> proton [cytosol] + Hesperetin 3,7-Diglucuronide [cytosol]

626. Hesperetin 3-O-Glucuronide 7-Sulfate diffusion extracellular to periplasm
   Hesperetin 3-O-Glucuronide 7-Sulfate [extracellular space] <-> Hesperetin 3-O-Glucuronide 7-Sulfate [periplasm]

627. Glucuronate transport in via proton symport Hesperetin 3-O-Glucuronide 7-Sulfate, periplasmatic
   proton [periplasm] + Hesperetin 3-O-Glucuronide 7-Sulfate [periplasm] -> proton [cytosol] + Hesperetin 3-O-Glucuronide 7-Sulfate [cytosol]

628. Hesperetin 3-O-Glucuronide (Aglycone Of Hesperidin) diffusion extracellular to periplasm
   Hesperetin 3-O-Glucuronide (Aglycone Of Hesperidin) [extracellular space] <-> Hesperetin 3-O-Glucuronide (Aglycone Of Hesperidin) [periplasm]

629. Glucuronate transport in via proton symport Hesperetin 3-O-Glucuronide (Aglycone Of Hesperidin), periplasmatic
   proton [periplasm] + Hesperetin 3-O-Glucuronide (Aglycone Of Hesperidin) [periplasm] -> proton [cytosol] + Hesperetin 3-O-Glucuronide (Aglycone Of Hesperidin) [cytosol]

630. beta-glucuronidase reaction product export Hesperetin 3-O-Glucuronide (Aglycone Of Hesperidin), periplasmatic
   Hesperetin 3-O-Glucuronide (Aglycone Of Hesperidin) [cytosol] -> Hesperetin 3-O-Glucuronide (Aglycone Of Hesperidin) [periplasm]

631. beta-glucuronidase reaction product export Hesperetin 3-O-Sulfate, periplasmatic
   Hesperetin 3-O-Sulfate [cytosol] -> Hesperetin 3-O-Sulfate [periplasm]

632. Hesperetin 3-O-Sulfate diffusion extracellular to periplasm
   Hesperetin 3-O-Sulfate [extracellular space] <-> Hesperetin 3-O-Sulfate [periplasm]

633. Hesperetin 7-O-Glucuronide 3-Sulfate diffusion extracellular to periplasm
   Hesperetin 7-O-Glucuronide 3-Sulfate [extracellular space] <-> Hesperetin 7-O-Glucuronide 3-Sulfate [periplasm]

634. Glucuronate transport in via proton symport Hesperetin 7-O-Glucuronide 3-Sulfate, periplasmatic
   proton [periplasm] + Hesperetin 7-O-Glucuronide 3-Sulfate [periplasm] -> proton [cytosol] + Hesperetin 7-O-Glucuronide 3-Sulfate [cytosol]

635. Hesperetin 7-O-Glucuronide (Aglycone Of Hesperidin) diffusion extracellular to periplasm
   Hesperetin 7-O-Glucuronide (Aglycone Of Hesperidin) [extracellular space] <-> Hesperetin 7-O-Glucuronide (Aglycone Of Hesperidin) [periplasm]

636. Glucuronate transport in via proton symport Hesperetin 7-O-Glucuronide (Aglycone Of Hesperidin), periplasmatic
   proton [periplasm] + Hesperetin 7-O-Glucuronide (Aglycone Of Hesperidin) [periplasm] -> proton [cytosol] + Hesperetin 7-O-Glucuronide (Aglycone Of Hesperidin) [cytosol]

637. beta-glucuronidase reaction product export Hesperetin 7-O-Glucuronide (Aglycone Of Hesperidin), periplasmatic
   Hesperetin 7-O-Glucuronide (Aglycone Of Hesperidin) [cytosol] -> Hesperetin 7-O-Glucuronide (Aglycone Of Hesperidin) [periplasm]

638. beta-glucuronidase reaction product export Hesperetin 7-O-Sulfate, periplasmatic
   Hesperetin 7-O-Sulfate [cytosol] -> Hesperetin 7-O-Sulfate [periplasm]

639. Hesperetin 7-O-Sulfate diffusion extracellular to periplasm
   Hesperetin 7-O-Sulfate [extracellular space] <-> Hesperetin 7-O-Sulfate [periplasm]

640. beta-glucuronidase reaction product export Hesperetin, periplasmatic
   Hesperetin [cytosol] -> Hesperetin [periplasm]

641. Hesperetin diffusion extracellular to periplasm
   Hesperetin [extracellular space] <-> Hesperetin [periplasm]

642. Hypoxanthine diffusion extracellular to periplasm
   Hypoxanthine [extracellular space] <-> Hypoxanthine [periplasm]

643. Hypoxanthine transport irreversible, periplasmatic
   Hypoxanthine [periplasm] -> Hypoxanthine [cytosol]

644. proton diffusion extracellular to periplasm
   proton [extracellular space] <-> proton [periplasm]

645. ibuprofen acyl glucuronide diffusion extracellular to periplasm
   ibuprofen acyl glucuronide [extracellular space] <-> ibuprofen acyl glucuronide [periplasm]

646. Glucuronate transport in via proton symport ibuprofen acyl glucuronide, periplasmatic
   proton [periplasm] + ibuprofen acyl glucuronide [periplasm] -> proton [cytosol] + ibuprofen acyl glucuronide [cytosol]

647. beta-glucuronidase reaction product export ibuprofen-S, periplasmatic
   ibuprofen-S [cytosol] -> ibuprofen-S [periplasm]

648. ibuprofen-S diffusion extracellular to periplasm
   ibuprofen-S [extracellular space] <-> ibuprofen-S [periplasm]

649. L-Idonate diffusion extracellular to periplasm
   L-Idonate [extracellular space] <-> L-Idonate [periplasm]

650. L-idonate transport via proton symport, reversible, periplasmatic, EC 3.6.3
   proton [periplasm] + L-Idonate [periplasm] <-> proton [cytosol] + L-Idonate [cytosol]

651. L-isoleucine diffusion extracellular to periplasm
   L-isoleucine [extracellular space] <-> L-isoleucine [periplasm]

652. L-isoleucine transport via ABC system, periplasmatic
   ATP [cytosol] + Water [cytosol] + L-isoleucine [periplasm] -> ADP [cytosol] + proton [cytosol] + L-isoleucine [cytosol] + hydrogenphosphate [cytosol]

653. L-isoleucine reversible transport via proton symport, periplasmatic
   proton [periplasm] + L-isoleucine [periplasm] <-> proton [cytosol] + L-isoleucine [cytosol]

654. Indomethacin Glucuronide diffusion extracellular to periplasm
   Indomethacin Glucuronide [extracellular space] <-> Indomethacin Glucuronide [periplasm]

655. Glucuronate transport in via proton symport Indomethacin Glucuronide, periplasmatic
   proton [periplasm] + Indomethacin Glucuronide [periplasm] -> proton [cytosol] + Indomethacin Glucuronide [cytosol]

656. beta-glucuronidase reaction product export Indomethacin, periplasmatic
   Indomethacin [cytosol] -> Indomethacin [periplasm]

657. Indomethacin diffusion extracellular to periplasm
   Indomethacin [extracellular space] <-> Indomethacin [periplasm]

658. indole-3-acetate diffusion extracellular to periplasm
   indole-3-acetate [extracellular space] <-> indole-3-acetate [periplasm]

659. Indole-3-acetate transport in via proton symport reversible, periplasmatic
   proton [periplasm] + indole-3-acetate [periplasm] <-> proton [cytosol] + indole-3-acetate [cytosol]

660. Indole diffusion extracellular to periplasm
   Indole [extracellular space] <-> Indole [periplasm]

661. Indole transport via proton symport, reversible, periplasmatic
   proton [periplasm] + Indole [periplasm] <-> proton [cytosol] + Indole [cytosol]

662. Inosine diffusion extracellular to periplasm
   Inosine [extracellular space] <-> Inosine [periplasm]

663. Inosine Transport in via Proton Symport, Reversible, periplasmatic
   proton [periplasm] + Inosine [periplasm] <-> proton [cytosol] + Inosine [cytosol]

664. Indanyl Glucuronide M1 diffusion extracellular to periplasm
   Indanyl Glucuronide M1 [extracellular space] <-> Indanyl Glucuronide M1 [periplasm]

665. Glucuronate transport in via proton symport Indanyl Glucuronide M1, periplasmatic
   proton [periplasm] + Indanyl Glucuronide M1 [periplasm] -> proton [cytosol] + Indanyl Glucuronide M1 [cytosol]

666. beta-glucuronidase reaction product export Indinavir, periplasmatic
   Indinavir [cytosol] -> Indinavir [periplasm]

667. Indinavir diffusion extracellular to periplasm
   Indinavir [extracellular space] <-> Indinavir [periplasm]

668. Isethionic acid diffusion extracellular to periplasm
   Isethionic acid [extracellular space] <-> Isethionic acid [periplasm]

669. isethionate transport via ABC system, periplasmatic
   ATP [cytosol] + Water [cytosol] + Isethionic acid [periplasm] -> ADP [cytosol] + proton [cytosol] + Isethionic acid [cytosol] + hydrogenphosphate [cytosol]

670. Isoniazid diffusion extracellular to periplasm
   Isoniazid [extracellular space] <-> Isoniazid [periplasm]

671. Isoniazid permease, periplasmatic
   Isoniazid [periplasm] <-> Isoniazid [cytosol]

672. Isosorbide 5-Mononitrate 2-Beta-D-Glucuronide diffusion extracellular to periplasm
   Isosorbide 5-Mononitrate 2-Beta-D-Glucuronide [extracellular space] <-> Isosorbide 5-Mononitrate 2-Beta-D-Glucuronide [periplasm]

673. Glucuronate transport in via proton symport Isosorbide 5-Mononitrate 2-Beta-D-Glucuronide, periplasmatic
   proton [periplasm] + Isosorbide 5-Mononitrate 2-Beta-D-Glucuronide [periplasm] -> proton [cytosol] + Isosorbide 5-Mononitrate 2-Beta-D-Glucuronide [cytosol]

674. beta-glucuronidase reaction product export Isosorbide 5-Mononitrate, periplasmatic
   Isosorbide 5-Mononitrate [cytosol] -> Isosorbide 5-Mononitrate [periplasm]

675. Isosorbide 5-Mononitrate  diffusion extracellular to periplasm
   Isosorbide 5-Mononitrate [extracellular space] <-> Isosorbide 5-Mononitrate [periplasm]

676. Ketoprofen Glucuronide diffusion extracellular to periplasm
   Ketoprofen Glucuronide [extracellular space] <-> Ketoprofen Glucuronide [periplasm]

677. Glucuronate transport in via proton symport Ketoprofen Glucuronide, periplasmatic
   proton [periplasm] + Ketoprofen Glucuronide [periplasm] -> proton [cytosol] + Ketoprofen Glucuronide [cytosol]

678. beta-glucuronidase reaction product export Ketoprofen (2-(3-Benzoylphenyl)Propionic Acid), periplasmatic
   Ketoprofen (2-(3-Benzoylphenyl)Propionic Acid) [cytosol] -> Ketoprofen (2-(3-Benzoylphenyl)Propionic Acid) [periplasm]

679. Ketoprofen (2-(3-Benzoylphenyl)Propionic Acid) diffusion extracellular to periplasm
   Ketoprofen (2-(3-Benzoylphenyl)Propionic Acid) [extracellular space] <-> Ketoprofen (2-(3-Benzoylphenyl)Propionic Acid) [periplasm]

Subsystem: Transport, periplasmatic